AGORA2 Leuconostoc gelidum subsp gasicomitatum C122c: Thiamine metabolism
Organism: Leuconostoc gelidum subsp gasicomitatum C122c
6 reactions and 7 genes.
Reactions are grouped by the subsystem they have in other AGORA2 strains.

1. Thiamin Pyrophosphokinase (Ec 2.7.6.2)
   ATP + Thiamin -> AMP + H+ + Thiamine diphosphate  (cytoplasm)
   Genes: C122C_RS00580

2. thiaminase, EC 3.5.99.2
   H2O + Thiamin -> 4-Amino-5-hydroxymethyl-2-methylpyrimidine + 4-Methyl-5-(2-hydroxyethyl)-thiazole + H+  (cytoplasm)
   Genes: C122C_RS07470

3. hydroxymethylpyrimidine kinase (ATP), EC 2.7.1.49
   4-Amino-5-hydroxymethyl-2-methylpyrimidine + ATP -> 4-Amino-2-methyl-5-phosphomethylpyrimidine + ADP + H+  (cytoplasm)
   Genes: C122C_RS01520 or C122C_RS08275 or C122C_RS04545

4. phosphomethylpyrimidine kinase, EC 2.7.4.7
   4-Amino-2-methyl-5-phosphomethylpyrimidine + ATP -> 2-Methyl-4-amino-5-hydroxymethylpyrimidine diphosphate + ADP  (cytoplasm)
   Genes: C122C_RS04545 or C122C_RS08275 or C122C_RS01520

5. thiamine-phosphate diphosphorylase, EC 2.5.1.3
   2-Methyl-4-amino-5-hydroxymethylpyrimidine diphosphate + 4-Methyl-5-(2-phosphoethyl)-thiazole + H+ -> Diphosphate + Thiamin monophosphate  (cytoplasm)
   Genes: C122C_RS04550

6. hydroxyethylthiazole kinase, EC 2.7.1.50
   4-Methyl-5-(2-hydroxyethyl)-thiazole + ATP -> 4-Methyl-5-(2-phosphoethyl)-thiazole + ADP + H+  (cytoplasm)
   Genes: C122C_RS04540